Cardiolipin Biosynthesis CL(18:1(11Z)/18:2(9Z,12Z)/18:3(6Z,9Z,12Z)/20:5(5Z,8Z,11Z,14Z,17Z)) (SMP0085103, PW086121)

Organism: Caenorhabditis elegans
Category: Metabolic

Summary
Cardiolipin (CL) is an important component of the inner mitochondrial membrane where it constitutes about 20% of the total lipid composition. It is essential for the optimal function of numerous enzymes that are involved in mitochondrial energy metabolism (Wikipedia). Cardiolipin biosynthesis occurs mainly in the mitochondria, but there also exists an alternative synthesis route for CDP-diacylglycerol that takes place in the endoplasmic reticulum. This second route may supplement this pathway. All membrane-localized enzymes are coloured dark green in the image. First, dihydroxyacetone phosphate (or glycerone phosphate) from glycolysis is used by the cytosolic enzyme glycerol-3-phosphate dehydrogenase [NAD(+)] to synthesize sn-glycerol 3-phosphate. Second, the mitochondrial outer membrane enzyme glycerol-3-phosphate acyltransferase esterifies an acyl-group to the sn-1 position of sn-glycerol 3-phosphate to form 1-acyl-sn-glycerol 3-phosphate (lysophosphatidic acid or LPA). Third, the enzyme 1-acyl-sn-glycerol-3-phosphate acyltransferase converts LPA into phosphatidic acid (PA or 1,2-diacyl-sn-glycerol 3-phosphate) by esterifying an acyl-group to the sn-2 position of the glycerol backbone. PA is then transferred to the inner mitochondrial membrane to continue cardiolipin synthesis. Fourth, magnesium-dependent phosphatidate cytidylyltransferase catalyzes the conversion of PA into CDP-diacylglycerol. Fifth, CDP-diacylglycerol--glycerol-3-phosphate 3-phosphatidyltransferase synthesizes phosphatidylglycerophosphate (PGP). Sixth, phosphatidylglycerophosphatase and protein-tyrosine phosphatase dephosphorylates PGP to form phosphatidylglycerol (PG). Last, cardiolipin synthase catalyzes the synthesis of cardiolipin by transferring a phosphatidyl group from a second CDP-diacylglycerol to PG.

Steps
1. NADH + Dihydroxyacetone phosphate + Hydrogen Ion => NAD + Glycerol 3-phosphate; enzyme: Glycerol-3-phosphate dehydrogenase [NAD(+)], cytoplasmic (gpdh-2)
2. Glycerol 3-phosphate + cis-Vaccenoyl-CoA => Coenzyme A + LPA(18:1(11Z)/0:0); enzyme: Probable glycerol-3-phosphate acyltransferase, mitochondrial (acl-6)
3. Linoleoyl-CoA + LPA(18:1(11Z)/0:0) => Coenzyme A + PA(18:1(11Z)/18:2(9Z,12Z)); enzyme: Putative 1-acyl-sn-glycerol-3-phosphate acyltransferase acl-1 (acl-1)
4. Transport: PA(18:1(11Z)/18:2(9Z,12Z)) [Mitochondrial Outer Membrane] => PA(18:1(11Z)/18:2(9Z,12Z)) [Mitochondrial Inner Membrane]
5. PA(18:1(11Z)/18:2(9Z,12Z)) + Cytidine triphosphate => CDP-DG(18:1(11Z)/18:2(9Z,12Z)) + Pyrophosphate; enzyme: Phosphatidate cytidylyltransferase (cdgs-1); EC 2.7.7.41
6. CDP-DG(18:1(11Z)/18:2(9Z,12Z)) + Glycerol 3-phosphate => Cytidine monophosphate + PGP(18:1(11Z)/18:2(9Z,12Z)); enzyme: CDP-diacylglycerol--glycerol-3-phosphate 3-phosphatidyltransferase (pgs-1); EC 2.7.8.5
7. PGP(18:1(11Z)/18:2(9Z,12Z)) + Water => PG(18:1(11Z)/18:2(9Z,12Z)) + Phosphate; enzyme: Uncharacterized protein (F13D11.3)
8. CDP-DG(18:3(6Z,9Z,12Z)/20:5(5Z,8Z,11Z,14Z,17Z)) + PG(18:1(11Z)/18:2(9Z,12Z)) => Cytidine monophosphate + CL(18:1(11Z)/18:2(9Z,12Z)/18:3(6Z,9Z,12Z)/20:5(5Z,8Z,11Z,14Z,17Z)); enzyme: Probable cardiolipin synthase (CMP-forming) (crls-1)

Linked pathways
Glycolysis via Dihydroxyacetone phosphate

Proteins
Probable glycerol-3-phosphate dehydrogenase 2 (gpdh-2, P34517); Probable cardiolipin synthase (CMP-forming) (crls-1, O01916); Uncharacterized protein (F13D11.3, Q19388); CDP-diacylglycerol--glycerol-3-phosphate 3-phosphatidyltransferase (pgs-1, Q9BL79); Phosphatidate cytidylyltransferase (cdgs-1, P53439); Putative 1-acyl-sn-glycerol-3-phosphate acyltransferase acl-1 (acl-1, Q93841); Probable glycerol-3-phosphate acyltransferase, mitochondrial (acl-6, Q22949)

Metabolites
CDP-DG(18:1(11Z)/18:2(9Z,12Z)); CDP-DG(18:3(6Z,9Z,12Z)/20:5(5Z,8Z,11Z,14Z,17Z)); CL(18:1(11Z)/18:2(9Z,12Z)/18:3(6Z,9Z,12Z)/20:5(5Z,8Z,11Z,14Z,17Z)); Coenzyme A; Cytidine monophosphate; Cytidine triphosphate; Dihydroxyacetone phosphate; Glycerol 3-phosphate; Hydrogen Ion; LPA(18:1(11Z)/0:0); Linoleoyl-CoA; NAD; NADH; PA(18:1(11Z)/18:2(9Z,12Z)); PG(18:1(11Z)/18:2(9Z,12Z)); PGP(18:1(11Z)/18:2(9Z,12Z)); Phosphate; Pyrophosphate; Water; cis-Vaccenoyl-CoA